# Bacterial secretion system - Bacillus sp. WR11
KEGG pathway bawr03070
Organism: Bacillus sp. WR11 (Prokaryotes > Bacteria > Bacilli > Bacillus)
The steps and any description are KEGG's general ones. This genome's genes are matched to them by orthology.
Only part of this genome's gene assignments is listed here.
Class: Environmental Information Processing > Membrane transport

[Genes]
* secG (D9C22_18065): preprotein translocase subunit SecG [K03075]
* ftsY (D9C22_08530): fused signal recognition particle receptor [K03110]
* tatA (D9C22_01535): sec-independent protein translocase protein TatA [K03116]
* tatA (D9C22_03285): sec-independent protein translocase protein TatA [K03116]
* tatA (D9C22_09485): sec-independent protein translocase protein TatA [K03116]
* tatC (D9C22_01540): sec-independent protein translocase protein TatC [K03118]
* tatC (D9C22_03290): sec-independent protein translocase protein TatC [K03118]
* yajC (D9C22_14820): preprotein translocase subunit YajC [K03210]
* secDF (D9C22_14795): SecD/SecF fusion protein [K12257]
